test (TRON-Bioinformatics/nf-core-test-datasets): Nucleotide Salvage Pathway
Organism: an organism or community that the file does not name
3 reactions.
The model file names no subsystems; reactions are grouped by the subsystem or pathway that their identifiers have in BiGG, VMH, KEGG or MetaCyc, so a group may be only a fragment of its pathway.

reaction | equation | compartment | EC | gene rule | PMID
rxn00411_c0: CTP:pyruvate 2-O-phosphotransferase | H+ + Phosphoenolpyruvate + CDP => Pyruvate + CTP | cytosol | 2.7.1.40 | - | -
rxn00460_c0: UTP:pyruvate 2-O-phosphotransferase | H+ + Phosphoenolpyruvate + UDP => Pyruvate + UTP | cytosol | 2.7.1.40 | - | -
rxn08066_c0: adentylate kinase (GTP) | H+ + GTP + AMP <=> ADP + GDP | cytosol | - | - | -